One subsystem of Skeletal Muscle ['T1(81461)'] (ACabbia/tissueModels-distance), a genome-scale metabolic model of an organism or community that the file does not name: 3 reactions and 5 genes.
The model file names no subsystems; reactions are grouped by the subsystem or pathway that their identifiers have in BiGG, VMH, KEGG or MetaCyc, so a group may be only a fragment of its pathway.

reaction | equation | compartment | EC | gene rule | PMID
D-Galactose:NADP+ 1-oxidoreductase | D-galactose + H+ + NADPH(4-) ⇌ galactitol + NADP(3-) | cytoplasm | 1.1.1.21 | HGNC:380 or HGNC:381 | -
UTP-glucose-1-phosphate uridylyltransferase | alpha-D-glucose 1-phosphate(2-) + H+ + UTP(4-) ⇌ diphosphate(3-) + UDP-D-glucose(2-) | cytoplasm | - | HGNC:12527 or HGNC:12527 | -
b-galactosidase, extracellular | H2O + lactose → D-galactose + D-glucopyranose | extracellular space | 3.2.1.108, 3.2.1.23 | HGNC:4298 or HGNC:6530 | -

Genes: HGNC:380, HGNC:381, HGNC:12527, HGNC:4298, HGNC:6530

Subsystem: Galactose metabolism